H_sapiens_RECON1 (ankueken/SCC): Pentose and Glucuronate Interconversions
Organism: an organism or community that the file does not name
39 reactions and 14 genes.

- NAD+ [cytosol] + L Arabinitol C5H12O5 [cytosol] + Enzyme_GPR_1466 → Enzyme_GPR_1466_complex. L-arabinitol 4-dehydrogenase (EC 1.1.1.12), encoded by Empty_grRule_69.
- Enzyme_GPR_1466_complex → NAD+ [cytosol] + L Arabinitol C5H12O5 [cytosol] + Enzyme_GPR_1466. ABTD_k1 (EC 1.1.1.12), encoded by Empty_grRule_69.
- H+ [cytosol] + NADH [cytosol] + L-Xylulose [cytosol] + Enzyme_GPR_1466 → Enzyme_GPR_1466_complex. ABTD_k2 (EC 1.1.1.12), encoded by Empty_grRule_69.
- Enzyme_GPR_1466_complex → H+ [cytosol] + NADH [cytosol] + L-Xylulose [cytosol] + Enzyme_GPR_1466. L-arabinitol 4-dehydrogenase (EC 1.1.1.12), encoded by Empty_grRule_69.
- CO2 [cytosol] + L-Xylulose [cytosol] + Enzyme_GPR_944 → Enzyme_GPR_944_complex. DGULND_k2 (EC 4.1.1.34), encoded by Empty_grRule_219.
- Enzyme_GPR_944_complex → H+ [cytosol] + 3-Dehydro-L-gulonate [cytosol] + Enzyme_GPR_944. DGULND_k1 (EC 4.1.1.34), encoded by Empty_grRule_219.
- H+ [cytosol] + 3-Dehydro-L-gulonate [cytosol] + Enzyme_GPR_944 → Enzyme_GPR_944_complex. Dehydro-L-gulonate decarboxylase (EC 4.1.1.34), encoded by Empty_grRule_219.
- Enzyme_GPR_944_complex → CO2 [cytosol] + L-Xylulose [cytosol] + Enzyme_GPR_944. Dehydro-L-gulonate decarboxylase (EC 4.1.1.34), encoded by Empty_grRule_219.
- H+ [cytosol] + NADPH [cytosol] + L-Xylulose [cytosol] + Enzyme_GPR_485 → Enzyme_GPR_485_complex. Xylulose reductase (EC 1.1.1.10), encoded by 51181_AT1.
- Enzyme_GPR_485_complex → H+ [cytosol] + NADPH [cytosol] + L-Xylulose [cytosol] + Enzyme_GPR_485. XYLUR_k1 (EC 1.1.1.10), encoded by 51181_AT1.
- NADP+ [cytosol] + Xylitol C5H12O5 [cytosol] + Enzyme_GPR_485 → Enzyme_GPR_485_complex. XYLUR_k2 (EC 1.1.1.10), encoded by 51181_AT1.
- Enzyme_GPR_485_complex → NADP+ [cytosol] + Xylitol C5H12O5 [cytosol] + Enzyme_GPR_485. Xylulose reductase (EC 1.1.1.10), encoded by 51181_AT1.
- NAD+ [cytosol] + Xylitol C5H12O5 [cytosol] + Enzyme_GPR_1770 → Enzyme_GPR_1770_complex. Xylitol dehydrogenase  D xyulose forming_k1 (EC 1.1.1.14, 1.1.1.9), encoded by Empty_grRule_963.
- Enzyme_GPR_1770_complex → NAD+ [cytosol] + Xylitol C5H12O5 [cytosol] + Enzyme_GPR_1770. Xylitol dehydrogenase  D xyulose forming_k1 (EC 1.1.1.14, 1.1.1.9), encoded by Empty_grRule_963.
- H+ [cytosol] + NADH [cytosol] + D-Xylulose [cytosol] + Enzyme_GPR_1770 → Enzyme_GPR_1770_complex. Xylitol dehydrogenase  D xyulose forming_k2 (EC 1.1.1.14, 1.1.1.9), encoded by Empty_grRule_963.
- Enzyme_GPR_1770_complex → H+ [cytosol] + NADH [cytosol] + D-Xylulose [cytosol] + Enzyme_GPR_1770. Xylitol dehydrogenase  D xyulose forming_k2 (EC 1.1.1.14, 1.1.1.9), encoded by Empty_grRule_963.
- ATP [cytosol] + D-Xylulose [cytosol] + Enzyme_GPR_809 → Enzyme_GPR_809_complex. Xylulokinase_k1 (EC 2.7.1.17), encoded by 9942_AT1.
- Enzyme_GPR_809_complex → ATP [cytosol] + D-Xylulose [cytosol] + Enzyme_GPR_809. Xylulokinase_k1 (EC 2.7.1.17), encoded by 9942_AT1.
- Enzyme_GPR_809_complex → H+ [cytosol] + ADP [cytosol] + D-Xylulose 5-phosphate [cytosol] + Enzyme_GPR_809. Xylulokinase_k2 (EC 2.7.1.17), encoded by 9942_AT1.
- H+ [cytosol] + NADH [cytosol] + 3-Dehydro-L-gulonate [cytosol] + Enzyme_GPR_1429 → Enzyme_GPR_1429_complex. GULN3D_k2 (EC 1.1.1.45), encoded by Empty_grRule_656.
- Enzyme_GPR_1429_complex → NAD+ [cytosol] + Guln c [cytosol] + Enzyme_GPR_1429. GULN3D_k1 (EC 1.1.1.45), encoded by Empty_grRule_656.
- NAD+ [cytosol] + Guln c [cytosol] + Enzyme_GPR_1429 → Enzyme_GPR_1429_complex. L-gulonate 3-dehydrogenase (EC 1.1.1.45), encoded by Empty_grRule_656.
- Enzyme_GPR_1429_complex → H+ [cytosol] + NADH [cytosol] + 3-Dehydro-L-gulonate [cytosol] + Enzyme_GPR_1429. L-gulonate 3-dehydrogenase (EC 1.1.1.45), encoded by Empty_grRule_656.
- H+ [cytosol] + NADPH [cytosol] + L-Arabinose [cytosol] + Enzyme_GPR_50 → Enzyme_GPR_50_complex. Arabinose reductase_k1 (EC 1.1.1.2, 1.1.1.21), encoded by 10327_AT2 or 8574_AT1 or 10327_AT1 or 231_AT1.
- Enzyme_GPR_50_complex → H+ [cytosol] + NADPH [cytosol] + L-Arabinose [cytosol] + Enzyme_GPR_50. Arabinose reductase_k1 (EC 1.1.1.2, 1.1.1.21), encoded by 10327_AT2 or 8574_AT1 or 10327_AT1 or 231_AT1.
- Enzyme_GPR_50_complex → NADP+ [cytosol] + L Arabinitol C5H12O5 [cytosol] + Enzyme_GPR_50. Arabinose reductase_k2 (EC 1.1.1.2, 1.1.1.21), encoded by 10327_AT2 or 8574_AT1 or 10327_AT1 or 231_AT1.
- H+ [endoplasmic reticulum] + NADPH [endoplasmic reticulum] + D-Glucuronate [endoplasmic reticulum] + Enzyme_GPR_1430 → Enzyme_GPR_1430_complex. Gulonate dehydrogenase, endoplasmic reticulum (EC 1.1.1.19, 1.1.1.2), encoded by Empty_grRule_657.
- Enzyme_GPR_1430_complex → H+ [endoplasmic reticulum] + NADPH [endoplasmic reticulum] + D-Glucuronate [endoplasmic reticulum] + Enzyme_GPR_1430. GULNDer_k1 (EC 1.1.1.19, 1.1.1.2), encoded by Empty_grRule_657.
- NADP+ [endoplasmic reticulum] + Guln c [endoplasmic reticulum] + Enzyme_GPR_1430 → Enzyme_GPR_1430_complex. GULNDer_k2 (EC 1.1.1.19, 1.1.1.2), encoded by Empty_grRule_657.
- Enzyme_GPR_1430_complex → NADP+ [endoplasmic reticulum] + Guln c [endoplasmic reticulum] + Enzyme_GPR_1430. Gulonate dehydrogenase, endoplasmic reticulum (EC 1.1.1.19, 1.1.1.2), encoded by Empty_grRule_657.
- H2O [cytosol] + D-Glucuronate 1-phosphate [cytosol] + Enzyme_GPR_1432 → Enzyme_GPR_1432_complex. Glucuronate 1-phosphate phosphatase, encoded by Empty_grRule_659.
- Enzyme_GPR_1432_complex → H2O [cytosol] + D-Glucuronate 1-phosphate [cytosol] + Enzyme_GPR_1432. GUR1PP_k1, encoded by Empty_grRule_659.
- Enzyme_GPR_1432_complex → Phosphate [cytosol] + D-Glucuronate [cytosol] + Enzyme_GPR_1432. Glucuronate 1-phosphate phosphatase, encoded by Empty_grRule_659.
- H2O [cytosol] + UDP-D-glucuronate [cytosol] + Enzyme_GPR_1736 → Enzyme_GPR_1736_complex. UDPglucuronate uridine-monophosphohydrolase, encoded by Empty_grRule_932.
- Enzyme_GPR_1736_complex → H2O [cytosol] + UDP-D-glucuronate [cytosol] + Enzyme_GPR_1736. UDPG1P_k1, encoded by Empty_grRule_932.
- H2O [cytosol] + UDP-D-glucuronate [cytosol] + Enzyme_GPR_1738 → Enzyme_GPR_1738_complex. UDP-glucuronate glucuronohydrolase (EC 2.4.1.17, 3.2.1), encoded by Empty_grRule_934.
- Enzyme_GPR_1738_complex → H2O [cytosol] + UDP-D-glucuronate [cytosol] + Enzyme_GPR_1738. UDPGNP_k1 (EC 2.4.1.17, 3.2.1), encoded by Empty_grRule_934.
- Enzyme_GPR_1738_complex → H+ [cytosol] + UDP [cytosol] + D-Glucuronate [cytosol] + Enzyme_GPR_1738. UDP-glucuronate glucuronohydrolase (EC 2.4.1.17, 3.2.1), encoded by Empty_grRule_934.
- Enzyme_GPR_1736_complex → 2 H+ [cytosol] + UMP [cytosol] + D-Glucuronate 1-phosphate [cytosol] + Enzyme_GPR_1736. UDPglucuronate uridine-monophosphohydrolase, encoded by Empty_grRule_932.